# Biosynthesis of nucleotide sugars - Acidiferrobacter sp. SPIII_3
KEGG pathway acii01250
Organism: Acidiferrobacter sp. SPIII_3 (Prokaryotes > Bacteria > other Gammaproteobacteria > Acidiferrobacter)
The steps and any description are KEGG's general ones. This genome's genes are matched to them by orthology.
Class: Pathway map

## UDP-MurNAc biosynthesis, Fru-6P => UDP-MurNAc (module M00995, complete in this genome)
(1) D-Fructose 6-phosphate => D-Glucosamine 6-phosphate. L-Glutamine + D-Fructose 6-phosphate <=> L-Glutamate + D-Glucosamine 6-phosphate (R00768, EC 2.6.1.16). Catalysed by glutamine---fructose-6-phosphate transaminase (isomerizing): glmS (C4901_16975).
(2) D-Glucosamine 6-phosphate => alpha-D-Glucosamine 1-phosphate. alpha-D-Glucosamine 1-phosphate <=> D-Glucosamine 6-phosphate (R02060, EC 5.4.2.10). Catalysed by phosphoglucosamine mutase: C4901_04535.
(3) alpha-D-Glucosamine 1-phosphate => N-Acetyl-alpha-D-glucosamine 1-phosphate. Acetyl-CoA + alpha-D-Glucosamine 1-phosphate <=> CoA + N-Acetyl-alpha-D-glucosamine 1-phosphate (R05332, EC 2.3.1.157). Catalysed by bifunctional UDP-N-acetylglucosamine pyrophosphorylase / glucosamine-1-phosphate N-acetyltransferase: glmU (C4901_16980).
(4) N-Acetyl-alpha-D-glucosamine 1-phosphate => UDP-N-acetyl-alpha-D-glucosamine. UTP + N-Acetyl-alpha-D-glucosamine 1-phosphate <=> Diphosphate + UDP-N-acetyl-alpha-D-glucosamine (R00416, EC 2.7.7.23). Catalysed by bifunctional UDP-N-acetylglucosamine pyrophosphorylase / glucosamine-1-phosphate N-acetyltransferase: glmU.
(5) UDP-N-acetyl-alpha-D-glucosamine => UDP-N-acetyl-3-(1-carboxyvinyl)-D-glucosamine. Phosphoenolpyruvate + UDP-N-acetyl-alpha-D-glucosamine <=> UDP-N-acetyl-3-(1-carboxyvinyl)-D-glucosamine + Orthophosphate (R00660, EC 2.5.1.7). Catalysed by UDP-N-acetylglucosamine 1-carboxyvinyltransferase: murA (C4901_03130).
(6) UDP-N-acetyl-3-(1-carboxyvinyl)-D-glucosamine => UDP-N-acetylmuramate. UDP-N-acetylmuramate + NAD+ <=> UDP-N-acetyl-3-(1-carboxyvinyl)-D-glucosamine + NADH + H+ (R03191, EC 1.3.1.98). Catalysed by UDP-N-acetylmuramate dehydrogenase: C4901_03410. Alternatively: UDP-N-acetylmuramate + NADP+ <=> UDP-N-acetyl-3-(1-carboxyvinyl)-D-glucosamine + NADPH + H+ (R03192, EC 1.3.1.98). Catalysed by UDP-N-acetylmuramate dehydrogenase: C4901_03410.

## ADP-LDmanHep biosynthesis, sedoheptulose-7P => ADP-LDmanHep (module M00064, complete in this genome)
(1) Sedoheptulose 7-phosphate <=> D-glycero-beta-D-manno-Heptose 7-phosphate (R05645, EC 5.3.1.28). Catalysed by D-sedoheptulose 7-phosphate isomerase: C4901_03265.
(2) D-glycero-beta-D-manno-Heptose 7-phosphate => D-glycero-beta-D-manno-Heptose 1,7-bisphosphate. ATP + D-glycero-beta-D-manno-Heptose 7-phosphate <=> ADP + D-glycero-beta-D-manno-Heptose 1,7-bisphosphate (R05646, EC 2.7.1.167). Catalysed by D-beta-D-heptose 7-phosphate kinase / D-beta-D-heptose 1-phosphate adenosyltransferase: C4901_13985; D-glycero-beta-D-manno-heptose-7-phosphate kinase: rfaE1 (C4901_12030).
(3) D-glycero-beta-D-manno-Heptose 1,7-bisphosphate => D-glycero-beta-D-manno-Heptose 1-phosphate. D-glycero-beta-D-manno-Heptose 1,7-bisphosphate + H2O <=> D-glycero-beta-D-manno-Heptose 1-phosphate + Orthophosphate (R05647, EC 3.1.3.82). Catalysed by D-glycero-D-manno-heptose 1,7-bisphosphate phosphatase: C4901_01165, C4901_08970.
(4) D-glycero-beta-D-manno-Heptose 1-phosphate => ADP-D-glycero-beta-D-manno-heptose. ATP + D-glycero-beta-D-manno-Heptose 1-phosphate <=> Diphosphate + ADP-D-glycero-beta-D-manno-heptose (R05644, EC 2.7.7.70). Catalysed by D-beta-D-heptose 7-phosphate kinase / D-beta-D-heptose 1-phosphate adenosyltransferase: C4901_13985; D-glycero-beta-D-manno-heptose 1-phosphate adenylyltransferase: rfaE2 (C4901_03255).
(5) ADP-D-glycero-beta-D-manno-heptose <=> ADP-L-glycero-beta-D-manno-heptose (R05176, EC 5.1.3.20). Catalysed by ADP-L-glycero-D-manno-heptose 6-epimerase: rfaD (C4901_12025).

## CMP-KDO biosynthesis, ribulose-5P => CMP-KDO (module M00063, complete in this genome)
(1) D-Ribulose 5-phosphate => D-Arabinose 5-phosphate. D-Arabinose 5-phosphate <=> D-Ribulose 5-phosphate (R01530, EC 5.3.1.13). Catalysed by arabinose-5-phosphate isomerase: C4901_03015.
(2) D-Arabinose 5-phosphate => 3-Deoxy-D-manno-octulosonate 8-phosphate. 3-Deoxy-D-manno-octulosonate 8-phosphate + Orthophosphate <=> Phosphoenolpyruvate + D-Arabinose 5-phosphate + H2O (R03254, EC 2.5.1.55). Catalysed by 2-dehydro-3-deoxyphosphooctonate aldolase (KDO 8-P synthase): C4901_10345.
(3) 3-Deoxy-D-manno-octulosonate 8-phosphate => 3-Deoxy-D-manno-octulosonate. 3-Deoxy-D-manno-octulosonate 8-phosphate + H2O <=> 3-Deoxy-D-manno-octulosonate + Orthophosphate (R03350, EC 3.1.3.45). Catalysed by 3-deoxy-D-manno-octulosonate 8-phosphate phosphatase (KDO 8-P phosphatase): kdsC (C4901_03010).
(4) 3-Deoxy-D-manno-octulosonate => CMP-3-deoxy-D-manno-octulosonate. CTP + 3-Deoxy-D-manno-octulosonate <=> Diphosphate + CMP-3-deoxy-D-manno-octulosonate (R03351, EC 2.7.7.38). Catalysed by 3-deoxy-manno-octulosonate cytidylyltransferase (CMP-KDO synthetase): kdsB (C4901_09540).

## UDP-MurNAc biosynthesis, anhMurNAc => UDP-MurNAc (module M00996, complete in this genome)
(1) 1,6-Anhydro-N-acetyl-beta-muramate => N-Acetylmuramic acid 6-phosphate. ATP + 1,6-Anhydro-N-acetyl-beta-muramate + H2O <=> ADP + N-Acetylmuramic acid 6-phosphate (R12755, EC 2.7.1.170). Catalysed by anhydro-N-acetylmuramic acid kinase: C4901_14290.
(2) N-Acetylmuramic acid 6-phosphate => N-Acetylmuramate. N-Acetylmuramic acid 6-phosphate + H2O <=> N-Acetylmuramate + Orthophosphate (R11785, EC 3.1.3.105). Catalysed by N-acetyl-D-muramate 6-phosphate phosphatase: gph (C4901_04730).
(3) N-Acetylmuramate => N-Acetylmuramic acid alpha-1-phosphate. N-Acetylmuramate + ATP <=> N-Acetylmuramic acid alpha-1-phosphate + ADP (R11024, EC 2.7.1.221). Catalysed by N-acetylmuramate 1-kinase: C4901_01130.
(4) N-Acetylmuramic acid alpha-1-phosphate => UDP-N-acetylmuramate. N-Acetylmuramic acid alpha-1-phosphate + UTP <=> UDP-N-acetylmuramate + Diphosphate (R11025, EC 2.7.7.99). Catalysed by N-acetyl-alpha-D-muramate 1-phosphate uridylyltransferase: C4901_01125.

## UDP-Glc biosynthesis, Glc => UDP-Glc (module M00549, complete in this genome)
(1) alpha-D-Glucose => alpha-D-Glucose 6-phosphate. ATP + alpha-D-Glucose <=> ADP + alpha-D-Glucose 6-phosphate (R01786, EC 2.7.1.2). Catalysed by glucokinase: glk (C4901_05915).
(2) alpha-D-Glucose 6-phosphate => D-Glucose 1-phosphate. D-Glucose 1-phosphate <=> alpha-D-Glucose 6-phosphate (R00959, EC 5.4.2.2). Catalysed by phosphomannomutase / phosphoglucomutase: C4901_04005.
(3) D-Glucose 1-phosphate => UDP-glucose. UTP + D-Glucose 1-phosphate <=> Diphosphate + UDP-glucose (R00289, EC 2.7.7.9). Catalysed by UTP--glucose-1-phosphate uridylyltransferase: galU (C4901_11955).

## GDP-Man biosynthesis, Fru-6P => GDP-Man (module M01000, complete in this genome)
(1) D-Fructose 6-phosphate <=> D-Mannose 6-phosphate. D-Mannose 6-phosphate <=> D-Fructose 6-phosphate (R00772, EC 5.3.1.8). Catalysed by mannose-1-phosphate guanylyltransferase / mannose-6-phosphate isomerase: C4901_12020.
(2) D-Mannose 6-phosphate <=> D-Mannose 1-phosphate (R01818, EC 5.4.2.8). Catalysed by phosphomannomutase / phosphoglucomutase: C4901_04005.
(3) D-Mannose 1-phosphate => GDP-mannose. GTP + D-Mannose 1-phosphate <=> Diphosphate + GDP-mannose (R00885, EC 2.7.7.13). Catalysed by mannose-1-phosphate guanylyltransferase / mannose-6-phosphate isomerase: C4901_12020.

## GDP-DDmanHep biosynthesis, sedoheptulose-7P => GDP-DDmanHep (module M01028, partly present)
(1) Sedoheptulose 7-phosphate <=> D-glycero-alpha-D-manno-Heptose 7-phosphate (R09769, EC 5.3.1.28). Catalysed by D-sedoheptulose 7-phosphate isomerase: C4901_03265.
(2) D-glycero-alpha-D-manno-Heptose 7-phosphate => D-glycero-alpha-D-manno-Heptose 1,7-bisphosphate. Reaction R09770. No gene is listed for this step.
(3) D-glycero-alpha-D-manno-Heptose 1,7-bisphosphate => D-glycero-alpha-D-manno-Heptose 1-phosphate. D-glycero-alpha-D-manno-Heptose 1,7-bisphosphate + H2O <=> D-glycero-alpha-D-manno-Heptose 1-phosphate + Orthophosphate (R09771, EC 3.1.3.83). Catalysed by D-glycero-D-manno-heptose 1,7-bisphosphate phosphatase: C4901_01165, C4901_08970.
(4) D-glycero-alpha-D-manno-Heptose 1-phosphate => GDP-D-glycero-alpha-D-manno-heptose. Reaction R09772. No gene is listed for this step.

## UDP-GalNAcA biosynthesis, UDP-GlcNAc => UDP-GalNAcA (module M01036, partly present)
(1) UDP-N-acetyl-alpha-D-glucosamine => UDP-N-acetyl-2-amino-2-deoxy-D-glucuronate. UDP-N-acetyl-alpha-D-glucosamine + 2 NAD+ + H2O <=> UDP-N-acetyl-2-amino-2-deoxy-D-glucuronate + 2 NADH + 2 H+ (R00421, EC 1.1.1.136). Catalysed by UDP-N-acetyl-D-glucosamine/UDP-N-acetyl-D-galactosamine dehydrogenase: C4901_11760.
(2) UDP-N-acetyl-2-amino-2-deoxy-D-glucuronate <=> UDP-N-acetyl-D-galactosaminuronic acid. Reaction R08706. No gene is listed for this step.
(3) From the substrate of step 1: UDP-N-acetyl-alpha-D-glucosamine <=> UDP-N-acetyl-D-galactosamine. Reaction R00418. No gene is listed for this step.
(4) UDP-N-acetyl-D-galactosamine => UDP-N-acetyl-D-galactosaminuronic acid. UDP-N-acetyl-D-galactosamine + 2 NAD+ + H2O <=> UDP-N-acetyl-D-galactosaminuronic acid + 2 NADH + 2 H+ (R06894, EC 1.1.1.-). Catalysed by UDP-N-acetyl-D-glucosamine/UDP-N-acetyl-D-galactosamine dehydrogenase: C4901_11760.

## Further reactions
  CDP-4-dehydro-6-deoxy-D-glucose => CDP-4-dehydro-3,6-dideoxy-D-glucose. CDP-4-dehydro-3,6-dideoxy-D-glucose + NAD+ + H2O <=> CDP-4-dehydro-6-deoxy-D-glucose + NADH + H+ (R03391, EC 1.17.1.1). Catalysed by CDP-4-dehydro-6-deoxyglucose reductase, E3: C4901_01955.
  CDP-4-dehydro-6-deoxy-D-glucose => CDP-4-dehydro-3,6-dideoxy-D-glucose. CDP-4-dehydro-3,6-dideoxy-D-glucose + NADP+ + H2O <=> CDP-4-dehydro-6-deoxy-D-glucose + NADPH + H+ (R03392, EC 1.17.1.1). Catalysed by CDP-4-dehydro-6-deoxyglucose reductase, E3: C4901_01955.
  GDP-mannose => GDP-4-dehydro-6-deoxy-D-mannose. GDP-mannose <=> GDP-4-dehydro-6-deoxy-D-mannose + H2O (R00888, EC 4.2.1.47). Catalysed by GDPmannose 4,6-dehydratase: gmd (C4901_06690), C4901_06695.
  dTDP-4-dehydro-beta-L-rhamnose => dTDP-L-rhamnose. dTDP-L-rhamnose + NADP+ <=> dTDP-4-dehydro-beta-L-rhamnose + NADPH + H+ (R02777, EC 1.1.1.133). Catalysed by dTDP-4-dehydrorhamnose reductase: rfbD (C4901_10925).
  UDP-glucose => UDP-glucuronate. UDP-glucose + H2O + 2 NAD+ <=> UDP-glucuronate + 2 NADH + 2 H+ (R00286, EC 1.1.1.22). Catalysed by UDPglucose 6-dehydrogenase: C4901_01105.
  UDP-N-acetyl-alpha-D-glucosamine <=> UDP-N-acetyl-D-mannosamine (R00420, EC 5.1.3.14). Catalysed by UDP-N-acetylglucosamine 2-epimerase (non-hydrolysing): C4901_15970.
  UDP-glucose <=> UDP-alpha-D-galactose (R00291, EC 5.1.3.2). Catalysed by UDP-glucose 4-epimerase: galE (C4901_05625), C4901_11765.
  D-Glucose 1-phosphate => ADP-glucose. ATP + D-Glucose 1-phosphate <=> Diphosphate + ADP-glucose (R00948, EC 2.7.7.27). Catalysed by glucose-1-phosphate adenylyltransferase: glgC (C4901_05930).
  alpha-D-Glucose 6-phosphate <=> D-Fructose 6-phosphate (R13199, EC 5.3.1.9). Catalysed by glucose-6-phosphate isomerase: C4901_05925.
  N-Acetyl-D-glucosamine => N-Acetyl-alpha-D-glucosamine 1-phosphate. N-Acetyl-D-glucosamine + ATP <=> N-Acetyl-alpha-D-glucosamine 1-phosphate + ADP (R08968, EC 2.7.1.162, 2.7.1.-). Catalysed by N-acetylmuramate 1-kinase: C4901_01130.
  D-Fructose => D-Fructose 6-phosphate. ATP + D-Fructose <=> ADP + D-Fructose 6-phosphate (R00760, EC 2.7.1.4). Catalysed by fructokinase: C4901_04270.

## Modules complete in this genome
  CMP-KDO biosynthesis, ribulose-5P => CMP-KDO (M00063)
  ADP-LDmanHep biosynthesis, sedoheptulose-7P => ADP-LDmanHep (M00064)
  UDP-Glc biosynthesis, Glc => UDP-Glc (M00549)
  UDP-GlcNAc biosynthesis, prokaryotes, Fru-6P => UDP-GlcNAc (M00909)
  UDP-MurNAc biosynthesis, Fru-6P => UDP-MurNAc (M00995)
  UDP-MurNAc biosynthesis, anhMurNAc => UDP-MurNAc (M00996)
  GDP-Man biosynthesis, Fru-6P => GDP-Man (M01000)
